blankName (saracardoso/Metabolic_Models): Glycolysis / Gluconeogenesis
Organism: Homo sapiens
40 reactions and 81 genes.

reaction | equation | compartment | EC | gene rule | PMID
MAR03905 | ethanol + NAD+ → acetaldehyde + H+ + NADH | cytosol | 1.1.1.1, 1.1.1.71 | ADHFE1 or ADH6 or PTGR3 or ADH1A or ADH7 or ADH1B or ADH5 or ADH4 or ADH1C | 10868354, 12491384, 12818203, 14674758, 15289102, 15299346, 15327949, 15682493, 15713978 Closed in the default model.
MAR04283 | acetaldehyde + H2O + NADP+ → acetate + 2 H+ + NADPH | cytosol | 1.2.1.5 | ALDH3B1 or ALDH3A1 or ALDH3B2 or ALDH1A3 | 16411662, 2060039, 7779080, 8155713, 8605195, 9228057 Closed in the default model.
MAR04097 | acetate + ATP + CoA → acetyl-CoA + AMP + PPi | cytosol | 6.2.1.1 | ACSS2 | 10843999, 11150295, 2884217, 4737256, 5995
MAR04133 | acetate + ATP + H+ → acetyl adenylate + PPi | cytosol | 6.2.1.1 | ACSS2 | 10843999, 14086739, 238571, 2901103
MAR04108 | acetyl adenylate + CoA → acetyl-CoA + AMP + H+ | cytosol | 6.2.1.1 | ACSS2 | 10843999, 14086739, 238571, 2901103
MAR03907 | ethanol + NADP+ → acetaldehyde + H+ + NADPH | cytosol | 1.1.1.2 | AKR1A1 | -
MAR04137 | CoA + NAD+ + pyruvate → acetyl-CoA + CO2 + NADH | mitochondria | 1.2.4.1, 2.3.1.12, 1.8.1.4, 1.2.1.51 | DLD and PDHX and (PDHA1 or PDHA2) and DLAT and PDHB | 11079566, 2643922, 8548923, 2249846 Closed in the default model.
MAR04281 | H+ + NADH + pyruvate ⇌ L-lactate + NAD+ | peroxisome | 1.1.1.27 | LDHB or LDHA or UEVLD or LDHC or LDHAL6A or LDHAL6B | 12042361, 17045662, 7449128, 9927705
MAR08357 | acetaldehyde + H2O + NAD+ → acetate + 2 H+ + NADH | mitochondria | 1.2.1.3 | ALDH3A2 or ALDH2 or ALDH1B1 or ALDH9A1 or ALDH7A1 | - Closed in the default model.
MAR04099 | acetate + ATP + CoA → acetyl-CoA + AMP + PPi | mitochondria | 6.2.1.1 | ACSS3 or ACSS1 | 10843999, 11150295, 2884217, 4737256, 5995 Closed in the default model.
MAR04360 | H2O + methylglyoxal + NADP+ → 2 H+ + NADPH + pyruvate | cytosol | 1.2.1.49 | PTGR3 | 20958, 4383524, 4391087, 6014, 7107625, 7107626, 7144586, 7763257, 7993370
MAR04388 | H+ + NADH + pyruvate → L-lactate + NAD+ | cytosol | 1.1.1.27 | LDHB or LDHA or UEVLD or LDHC or LDHAL6A or LDHAL6B | 12042361, 17045662, 7449128, 9927705 Closed in the default model.
MAR04363 | 2-phospho-D-glycerate ⇌ H2O + PEP | cytosol | 4.2.1.11 | ENO1 or ENO3 or ENO2 | 3536714, 7357031
MAR04358 | ADP + H+ + PEP → ATP + pyruvate | cytosol | 2.7.1.40 | PKM or TMEM54 or PKLR or HCN3 | 1009117, 7154942
MAR04365 | 2-phospho-D-glycerate ⇌ 3-phospho-D-glycerate | cytosol | 5.4.2.11 | PGAM2 or PGAM1 or BPGM or PGAM4 | 2840859, 6322090, 9688259
MAR04368 | 1,3-bisphospho-D-glycerate + ADP ⇌ 3-phospho-D-glycerate + ATP | cytosol | 2.7.2.3 | CRISP3 or PGK1 or MIA3 or PGK2 | 367367, 4203909
MAR04370 | 1,3-bisphospho-D-glycerate + H2O → 3-phospho-D-glycerate + H+ + Pi | cytosol | 3.6.1.7 | ACYP1 or ACYP2 | -
MAR04371 | 1,3-bisphospho-D-glycerate → 2,3-bisphospho-D-glycerate + H+ | cytosol | 5.4.2.1, 5.4.2.4 | PGAM2 or PGAM1 or BPGM or PGAM4 | -
MAR04372 | 2,3-bisphospho-D-glycerate + H2O → 3-phospho-D-glycerate + Pi | cytosol | 3.1.3.13 | BPGM | -
MAR04373 | 1,3-bisphospho-D-glycerate + H+ + NADH ⇌ GAP + NAD+ + Pi | cytosol | 1.2.1.12 | GAPDHS or GAPDH | 12027953, 14993695, 3370218, 7144574
MAR04375 | DHAP + GAP → fructose-1,6-bisphosphate | cytosol | 4.1.2.13 | ALDOC or ALDOB or ALDOA or LOC112694756 | 10641038, 10797566, 12417303, 12676688, 1392515, 2752067 Closed in the default model.
MAR04377 | fructose-1,6-bisphosphate + H2O → fructose-6-phosphate + Pi | cytosol | 3.1.3.11 | FBP2 or FBP1 | 15295071, 214743, 3032541
MAR04379 | ATP + fructose-6-phosphate → ADP + fructose-1,6-bisphosphate + H+ | cytosol | 2.7.1.11 | PFKP or PFKL or PFKM | 12049998, 5667967
MAR04301 | fructose-6-phosphate + UTP → fructose-1,6-bisphosphate + H+ + UDP | cytosol | 2.7.1.11 | PFKP or PFKL or PFKM or CFAP410 | 11945275, 4276999
MAR04381 | fructose-6-phosphate ⇌ glucose-6-phosphate | cytosol | 5.3.1.9 | GPI | 2272676, 2843500
MAR04396 | glucose-1-phosphate ⇌ glucose-6-phosphate | cytosol | 5.4.2.2, 5.4.2.5, 5.4.2.6, 5.2.2.2 | PGM1 or PGM5 or PGM2 | 600270
MAR07748 | beta-D-glucose-6-phosphate ⇌ glucose-6-phosphate | cytosol | 5.3.1.9 | GPI | -
MAR07749 | beta-D-glucose-6-phosphate ⇌ fructose-6-phosphate | cytosol | 5.3.1.9 | GPI | -
MAR04391 | DHAP ⇌ GAP | cytosol | 5.3.1.1 | TPI1 | 1168838, 15262334, 15522269, 1959537, 2339591
MAR04521 | glucose-6-phosphate + H2O → glucose + Pi | endoplasmic reticulum | 3.1.3.9 | G6PC1 or G6PC3 or G6PC2 | 12101013, 12485600, 1662952, 6291517, 6321405, 6935637
MAR06410 | H+ + lipoamide + pyruvate → CO2 + S-acetyldihydrolipoamide | mitochondria | 1.2.4.1 | (PDHA1 and PDHB) or (PDHA2 and PDHB) | 18032470, 2323578, 2748588
MAR06412 | CoA + S-acetyldihydrolipoamide → acetyl-CoA + dihydrolipoamide | mitochondria | 2.3.1.12 | (DLD and PDHA1 and DLAT and PDHB) or (DLD and DLAT and PDHA2 and PDHB) | 12108679, 14741190
MAR07745 | beta-D-glucose ⇌ glucose | cytosol | 5.1.3.3 | GALM | -
MAR04394 | ATP + glucose → ADP + glucose-6-phosphate + H+ | cytosol | 2.7.1.1, 2.7.1.2, 2.7.1.147 | GCK or HKDC1 or HK1 or ADPGK or HK2 or HK3 | 16906315, 7061426, 7150652, 8717435 Closed in the default model.
MAR07746 | ATP + beta-D-glucose → ADP + beta-D-glucose-6-phosphate + H+ | cytosol | 2.7.1.1, 2.7.1.2 | GCK or HKDC1 or HK1 or HK2 or HK3 | - Closed in the default model.
MAR07747 | ADP + beta-D-glucose → AMP + beta-D-glucose-6-phosphate + H+ | cytosol | 2.7.1.147 | ADPGK | -
MAR08360 | ethanol + H2O2 → acetaldehyde + 2 H2O | peroxisome | 1.11.1.6 | CAT | -
MAR08757 | ethanol + H+ + NADPH + O2 → acetaldehyde + 2 H2O + NADP+ | cytosol | - | CYP2E1 | - Closed in the default model.
MAR01169: Glycerol-3-Phosphate Dehydrogenase (FAD), Mitochondrial | FAD [mitochondria] + sn-glycerol-3-phosphate [cytosol] → DHAP [cytosol] + FADH2 [mitochondria] | several | 1.1.99.5 | GPD2 | 11385633, 8549872
MAR04355 | DHAP + erythrose-4-phosphate → sedoheptulose-1,7-bisphosphate | cytosol | 4.1.2.13 | ALDOC or ALDOB or ALDOA or LOC112694756 | 10214945, 2198022, 4052378, 4084320, 6952783 Closed in the default model.

Genes: ADHFE1, ADH6, PTGR3, ADH1A, ADH7, ADH1B, ADH5, ADH4, ADH1C, AKR1A1, ACSS2, ACSS3, ACSS1, DLD, PDHX, PDHA1, PDHA2, DLAT, PDHB, LDHB, LDHA, UEVLD, LDHC, LDHAL6A, LDHAL6B, ALDH3B1, ALDH3A1, ALDH3B2, ALDH1A3, ALDH3A2, ALDH2, ALDH1B1, ALDH9A1, ALDH7A1, PFKP, PFKL, PFKM, CFAP410, ALDOC, ALDOB, ALDOA, LOC112694756, PKM, TMEM54, PKLR, HCN3, ENO1, ENO3, ENO2, PGAM2, PGAM1, BPGM, PGAM4, CRISP3, PGK1, MIA3, PGK2, ACYP1, ACYP2, GAPDHS, GAPDH, FBP2, FBP1, GPI, TPI1, GCK, HKDC1, HK1, ADPGK, HK2, HK3, PGM1, PGM5, PGM2, G6PC1, G6PC3, G6PC2, GALM, CAT, CYP2E1, GPD2